One subsystem of AGORA2 Photorhabdus luminescens NBAII H75HRPL105, a genome-scale metabolic model of Photorhabdus luminescens NBAII H75HRPL105, version 2.01: 22 reactions and 18 genes.
Reactions are grouped by the subsystem they have in other AGORA2 strains.

reaction | equation | compartment | EC | gene rule | PMID
Deoxyribokinase | ATP + 2-deoxy-D-ribose => 2-deoxy-D-ribose 5-phosphate(2-) + ADP + H+ | cytoplasm | 2.7.1.15 | X537_RS14755 | -
2-Deoxy-D-ribose-5-phosphate acetaldehyde-lyase | 2-deoxy-D-ribose 5-phosphate(2-) <=> Acetaldehyde + Glyceraldehyde 3-phosphate | cytoplasm | 4.1.2.4 | X537_RS15290 | -
2-dehydro-3-deoxy-D-gluconate-6-phosphate | 2-Dehydro-3-deoxy-D-gluconate 6-phosphate <=> Glyceraldehyde 3-phosphate + Pyruvate | cytoplasm | 4.1.2.14 | X537_RS13595 and X537_RS13595 | -
Transaldolase | Glyceraldehyde 3-phosphate + Sedoheptulose 7-phosphate <=> D-Erythrose 4-phosphate + D-Fructose 6-phosphate | cytoplasm | 2.2.1.2 | X537_RS02705 | -
Sedoheptulose 1,7-bisphosphate D-glyceraldehyde-3-phosphate-lyase | Sedoheptulose 1,7-bisphosphate <=> Dihydroxyacetone phosphate + D-Erythrose 4-phosphate | cytoplasm | 4.1.2.13 | X537_RS19860 or X537_RS16020 | -
Transketolase | D-Erythrose 4-phosphate + D-xylulose 5-phosphate(2-) <=> D-Fructose 6-phosphate + Glyceraldehyde 3-phosphate | cytoplasm | 2.2.1.1 | X537_RS19885 | -
Transketolase | alpha-D-Ribose 5-phosphate + D-xylulose 5-phosphate(2-) <=> Glyceraldehyde 3-phosphate + Sedoheptulose 7-phosphate | cytoplasm | 2.2.1.1 | X537_RS19885 | -
ATPSedoheptulose 7-phosphate 1-phosphotransferase | ATP + Sedoheptulose 7-phosphate => ADP + H+ + Sedoheptulose 1,7-bisphosphate | cytoplasm | 2.7.1.11 | X537_RS17170 | -
2-Deoxy-D-Ribose 1-Phosphate 1, 5-Phosphomutase Ec:5.4.2.7 | 2-Deoxy-D-ribose 1-phosphate <=> 2-deoxy-D-ribose 5-phosphate(2-) | cytoplasm | 5.4.2.7 | X537_RS15280 | -
beta-D-Glucose-6-phosphateNADP+ 1-oxoreductase | beta-D-glucose 6-phosphate + NADP+ <=> 6-phospho-D-glucono-1,5-lactone + H+ + NADPH | cytoplasm | 1.1.1.49 | X537_RS01270 | -
6-Phosphogluconolactonase | 6-phospho-D-glucono-1,5-lactone + H2O => 6-Phospho-D-gluconate + H+ | cytoplasm | 3.1.1.31 | X537_RS19520 | -
Phosphogluconate Dehydrogenase | 6-Phospho-D-gluconate + NADP+ => CO2 + NADPH + D-ribulose 5-phosphate(2-) | cytoplasm | 1.1.1.351, 1.1.1.44 | X537_RS02230 | -
Ribulose 5-Phosphate 3-Epimerase | D-ribulose 5-phosphate(2-) <=> D-xylulose 5-phosphate(2-) | cytoplasm | 5.1.3.1 | X537_RS15090 | -
Ribose-5-Phosphate Isomerase | alpha-D-Ribose 5-phosphate <=> D-ribulose 5-phosphate(2-) | cytoplasm | 5.3.1.6 | X537_RS16250 | -
phosphogluconate dehydrogenase, NAD-dependent | 6-Phospho-D-gluconate + NAD+ => CO2 + NADH + D-ribulose 5-phosphate(2-) | cytoplasm | - | X537_RS02230 | -
glucose 6-phosphate dehydrogenase | D-Glucose 6-phosphate + NADP+ => 6-phospho-D-glucono-1,5-lactone + H+ + NADPH | cytoplasm | - | X537_RS01270 | -
gluconokinase | ATP + D-gluconate => 6-Phospho-D-gluconate + ADP + H+ | cytoplasm | 2.7.1.12 | X537_RS10485 | -
Phosphopentomutase | alpha-D-Ribose 1-phosphate <=> alpha-D-Ribose 5-phosphate | cytoplasm | 5.4.2.-, 5.4.2.2, 5.4.2.7 | X537_RS15280 | -
Phosphoribosylpyrophosphate Synthetase | ATP + alpha-D-Ribose 5-phosphate <=> AMP + H+ + 5-Phospho-alpha-D-ribose 1-diphosphate | cytoplasm | 2.7.6.1 | X537_RS20350 | -
Ribokinase | ATP + D-ribose => ADP + H+ + alpha-D-Ribose 5-phosphate | cytoplasm | 2.7.1.15 | X537_RS14755 | -
Xylitol Dehydrogenase (D-Xyulose-Forming) | NAD+ + xylitol <=> H+ + NADH + D-xylulose | cytoplasm | 1.1.1.9 | X537_RS08355 | -
Xylulokinase | ATP + D-xylulose => ADP + H+ + D-xylulose 5-phosphate(2-) | cytoplasm | 2.7.1.17 | X537_RS08360 | -

Genes: X537_RS14755, X537_RS15290, X537_RS13595, X537_RS19860, X537_RS16020, X537_RS01270, X537_RS02230, X537_RS10485, X537_RS17170, X537_RS19520, X537_RS15280, X537_RS20350, X537_RS15090, X537_RS16250, X537_RS02705, X537_RS19885, X537_RS08360, X537_RS08355

Subsystem: Pentose phosphate pathway